Transport, extracellular in Lactobacillus crispatus 125 2 CHN
Subsystem of AGORA2 Lactobacillus crispatus 125 2 CHN, a genome-scale metabolic model of Lactobacillus crispatus 125 2 CHN, version 2.01. It holds 115 reactions and 126 genes.
Reactions are grouped by the subsystem they have in other AGORA2 strains.

reaction | equation | compartment | EC | gene rule | PMID
Acetaldehyde Reversible Transport | Acetaldehyde [extracellular] <-> Acetaldehyde [cytoplasm] | several | - | - | -
N-Acetyl-D-glucosamine transport via PEP:Pyr PTS | N-acetyl-D-glucosamine [extracellular] + Phosphoenolpyruvate [cytoplasm] -> N-acetyl-D-glucosamine 6-phosphate(2-) [cytoplasm] + Pyruvate [cytoplasm] | several | 2.7.1.69 | 575595.3.peg.12 and 575595.3.peg.13 and 575595.3.peg.1959 | -
acetate transporter | Acetate [extracellular] <-> Acetate [cytoplasm] | several | - | - | -
L-alanyl-L-aspartate transport via ABC system | L-alanyl-L-aspartate [extracellular] + ATP [cytoplasm] + H2O [cytoplasm] -> ADP [cytoplasm] + L-alanyl-L-aspartate [cytoplasm] + H+ [cytoplasm] + phosphate [cytoplasm] | several | - | (575595.3.peg.1081 and 575595.3.peg.1082) or 575595.3.peg.1376 or (575595.3.peg.1557 and 575595.3.peg.2041) or (575595.3.peg.1558 and 575595.3.peg.1561 and 575595.3.peg.1562 and 575595.3.peg.1563) or (575595.3.peg.531 and 575595.3.peg.532 and 575595.3.peg.533 and 575595.3.peg.535 and 575595.3.peg.536) or 575595.3.peg.745 or 575595.3.peg.781 | -
L-alanyl-L-glutamine transport via ABC system | L-alanyl-L-glutamine [extracellular] + ATP [cytoplasm] + H2O [cytoplasm] -> ADP [cytoplasm] + L-alanyl-L-glutamine [cytoplasm] + H+ [cytoplasm] + phosphate [cytoplasm] | several | - | (575595.3.peg.1081 and 575595.3.peg.1082) or 575595.3.peg.1376 or (575595.3.peg.1557 and 575595.3.peg.2041) or (575595.3.peg.1558 and 575595.3.peg.1561 and 575595.3.peg.1562 and 575595.3.peg.1563) or (575595.3.peg.531 and 575595.3.peg.532 and 575595.3.peg.533 and 575595.3.peg.535 and 575595.3.peg.536) or 575595.3.peg.745 or 575595.3.peg.781 | -
L-alanyl-L-glutamate transport via ABC system | L-alanyl-L-glutamate [extracellular] + ATP [cytoplasm] + H2O [cytoplasm] -> ADP [cytoplasm] + L-alanyl-L-glutamate [cytoplasm] + H+ [cytoplasm] + phosphate [cytoplasm] | several | - | (575595.3.peg.1081 and 575595.3.peg.1082) or 575595.3.peg.1376 or (575595.3.peg.1557 and 575595.3.peg.2041) or (575595.3.peg.1558 and 575595.3.peg.1561 and 575595.3.peg.1562 and 575595.3.peg.1563) or (575595.3.peg.531 and 575595.3.peg.532 and 575595.3.peg.533 and 575595.3.peg.535 and 575595.3.peg.536) or 575595.3.peg.745 or 575595.3.peg.781 | -
L-alanylglycine transport via ABC system | L-alanylglycine [extracellular] + ATP [cytoplasm] + H2O [cytoplasm] -> ADP [cytoplasm] + L-alanylglycine [cytoplasm] + H+ [cytoplasm] + phosphate [cytoplasm] | several | - | (575595.3.peg.1081 and 575595.3.peg.1082) or 575595.3.peg.1376 or (575595.3.peg.1557 and 575595.3.peg.2041) or (575595.3.peg.1558 and 575595.3.peg.1561 and 575595.3.peg.1562 and 575595.3.peg.1563) or (575595.3.peg.531 and 575595.3.peg.532 and 575595.3.peg.533 and 575595.3.peg.535 and 575595.3.peg.536) or 575595.3.peg.745 or 575595.3.peg.781 | -
L-alanyl-L-histidine transport via ABC system | L-alanyl-L-histidine [extracellular] + ATP [cytoplasm] + H2O [cytoplasm] -> ADP [cytoplasm] + L-alanyl-L-histidine [cytoplasm] + H+ [cytoplasm] + phosphate [cytoplasm] | several | - | (575595.3.peg.1081 and 575595.3.peg.1082) or 575595.3.peg.1376 or (575595.3.peg.1557 and 575595.3.peg.2041) or (575595.3.peg.1558 and 575595.3.peg.1561 and 575595.3.peg.1562 and 575595.3.peg.1563) or (575595.3.peg.531 and 575595.3.peg.532 and 575595.3.peg.533 and 575595.3.peg.535 and 575595.3.peg.536) or 575595.3.peg.745 or 575595.3.peg.781 | -
L-alanyl-L-leucine transport via ABC system | L-alanyl-L-leucine [extracellular] + ATP [cytoplasm] + H2O [cytoplasm] -> ADP [cytoplasm] + L-alanyl-L-leucine [cytoplasm] + H+ [cytoplasm] + phosphate [cytoplasm] | several | - | (575595.3.peg.1081 and 575595.3.peg.1082) or 575595.3.peg.1376 or (575595.3.peg.1557 and 575595.3.peg.2041) or (575595.3.peg.1558 and 575595.3.peg.1561 and 575595.3.peg.1562 and 575595.3.peg.1563) or (575595.3.peg.531 and 575595.3.peg.532 and 575595.3.peg.533 and 575595.3.peg.535 and 575595.3.peg.536) or 575595.3.peg.745 or 575595.3.peg.781 | -
Transport of Alanine via Pat4 | L-alanine [extracellular] <-> L-alanine [cytoplasm] | several | - | 575595.3.1117.peg or 575595.3.1931.peg | -
L-alanyl-L-threonine transport via ABC system | L-alanyl-L-threonine [extracellular] + ATP [cytoplasm] + H2O [cytoplasm] -> ADP [cytoplasm] + L-alanyl-L-threonine [cytoplasm] + H+ [cytoplasm] + phosphate [cytoplasm] | several | - | (575595.3.peg.1081 and 575595.3.peg.1082) or 575595.3.peg.1376 or (575595.3.peg.1557 and 575595.3.peg.2041) or (575595.3.peg.1558 and 575595.3.peg.1561 and 575595.3.peg.1562 and 575595.3.peg.1563) or (575595.3.peg.531 and 575595.3.peg.532 and 575595.3.peg.533 and 575595.3.peg.535 and 575595.3.peg.536) or 575595.3.peg.745 or 575595.3.peg.781 | -
arbutin transport via PEP:Pyr PTS | Arbutin [extracellular] + Phosphoenolpyruvate [cytoplasm] -> Arbutin 6-phosphate [cytoplasm] + Pyruvate [cytoplasm] | several | - | 575595.3.peg.12 and 575595.3.peg.13 and 575595.3.peg.390 | -
L-arginine transport via ABC system | L-arginine [extracellular] + ATP [cytoplasm] + H2O [cytoplasm] -> ADP [cytoplasm] + L-arginine [cytoplasm] + H+ [cytoplasm] + phosphate [cytoplasm] | several | 3.6.3.21 | 575595.3.1852_30.peg | -
L-aspartate reversible transport via proton symport | L-aspartate [extracellular] + H+ [extracellular] <-> L-aspartate [cytoplasm] + H+ [cytoplasm] | several | - | - | -
calcium transport via ABC system | ATP [cytoplasm] + calcium(2+) [extracellular] + H2O [cytoplasm] -> ADP [cytoplasm] + calcium(2+) [cytoplasm] + H+ [cytoplasm] + phosphate [cytoplasm] | several | 3.6.3, 3.6.3.8 | - | -
cadmium transport out via ABC system | ATP [cytoplasm] + Cadmium [cytoplasm] + H2O [cytoplasm] -> ADP [cytoplasm] + Cadmium [extracellular] + H+ [cytoplasm] + phosphate [cytoplasm] | several | 3.6.3.3, 3.6.3.46 | 575595.3.peg.1098 or 575595.3.peg.41 | -
cadmium transport out via antiport, reversible | Cadmium [cytoplasm] + H+ [extracellular] + potassium [extracellular] <-> Cadmium [extracellular] + H+ [cytoplasm] + potassium [cytoplasm] | several | - | 575595.3.peg.1715 | -
potassium transport via uniport reversible (facilitated diffusion) | potassium [extracellular] <-> potassium [cytoplasm] | several | - | - | -
Zinc transport out via antiport | H+ [extracellular] + potassium [extracellular] + Zinc [cytoplasm] <-> H+ [cytoplasm] + potassium [cytoplasm] + Zinc [extracellular] | several | - | 575595.3.peg.1715 | -
zinc transport via ABC system | ATP [cytoplasm] + H2O [cytoplasm] + Zinc [extracellular] -> ADP [cytoplasm] + H+ [cytoplasm] + phosphate [cytoplasm] + Zinc [cytoplasm] | several | 3.6.3.5 | (575595.3.peg.1018 and 575595.3.peg.1248 and 575595.3.peg.1249) or (575595.3.peg.1247 and 575595.3.peg.1248 and 575595.3.peg.1249) | -
cellobiose transport via PEPPyr PTS | cellobiose [extracellular] + Phosphoenolpyruvate [cytoplasm] -> 6-Phospho-beta-D-glucosyl-(1,4)-D-glucose [cytoplasm] + Pyruvate [cytoplasm] | several | - | 575595.3.peg.1058 and 575595.3.peg.1059 and 575595.3.peg.1347 and 575595.3.peg.1587 and 575595.3.peg.1890 and 575595.3.peg.1891 and 575595.3.peg.25 and 575595.3.peg.29 | -
L-cysteinylglycine transport via ABC system | ATP [cytoplasm] + L-cysteinylglycine [extracellular] + H2O [cytoplasm] -> ADP [cytoplasm] + L-cysteinylglycine [cytoplasm] + H+ [cytoplasm] + phosphate [cytoplasm] | several | - | (575595.3.peg.1081 and 575595.3.peg.1082) or 575595.3.peg.1376 or (575595.3.peg.1557 and 575595.3.peg.2041) or (575595.3.peg.1558 and 575595.3.peg.1561 and 575595.3.peg.1562 and 575595.3.peg.1563) or (575595.3.peg.531 and 575595.3.peg.532 and 575595.3.peg.533 and 575595.3.peg.535 and 575595.3.peg.536) or 575595.3.peg.745 or 575595.3.peg.781 | -
CO2 Transporter via Diffusion | CO2 [extracellular] <-> CO2 [cytoplasm] | several | - | - | -
Cobalt transport via ABC system | ATP [cytoplasm] + Co2+ [extracellular] + H2O [cytoplasm] -> ADP [cytoplasm] + Co2+ [cytoplasm] + H+ [cytoplasm] + phosphate [cytoplasm] | several | - | - | -
D-Alanine Transport via Proton Symport | D-alanine [extracellular] + H+ [extracellular] <-> D-alanine [cytoplasm] + H+ [cytoplasm] | several | - | 575595.3.peg.1117 or 575595.3.peg.1117 or 575595.3.peg.1931 or 575595.3.peg.1931 | -
Dextrin uptake via ABC transporter | ATP [cytoplasm] + Dextrin [extracellular] + H2O [cytoplasm] -> ADP [cytoplasm] + Dextrin [cytoplasm] + H+ [cytoplasm] + phosphate [cytoplasm] | several | - | - | -
d_Serine transport via proton symport | H+ [extracellular] + D-serine [extracellular] <-> H+ [cytoplasm] + D-serine [cytoplasm] | several | - | 575595.3.peg.1117 or 575595.3.peg.1931 | -
D-Lactate Transport via Proton Symport | H+ [extracellular] + D-lactate [extracellular] <-> H+ [cytoplasm] + D-lactate [cytoplasm] | several | - | - | -
ethanol reversible transport via proton symport | Ethanol [extracellular] + H+ [extracellular] <-> Ethanol [cytoplasm] + H+ [cytoplasm] | several | - | - | -
iron (II) transport via ABC system | ATP [cytoplasm] + Fe2+ [extracellular] + H2O [cytoplasm] -> ADP [cytoplasm] + Fe2+ [cytoplasm] + H+ [cytoplasm] + phosphate [cytoplasm] | several | - | - | -
iron (III) transport via ABC system | ATP [cytoplasm] + Fe3+ [extracellular] + H2O [cytoplasm] -> ADP [cytoplasm] + Fe3+ [cytoplasm] + H+ [cytoplasm] + phosphate [cytoplasm] | several | 3.6.3.30 | - | -
Folate Transport by ABCa11 | ATP [cytoplasm] + Folate [cytoplasm] + H2O [cytoplasm] -> ADP [cytoplasm] + Folate [extracellular] + H+ [cytoplasm] + phosphate [cytoplasm] | several | - | 575595.3.1685_27.peg or 575595.3.1686_27.peg or 575595.3.1687_26.peg or 575595.3.1769_25.peg | -
D-fructose transport via PEP:Pyr PTS | D-Fructose [extracellular] + Phosphoenolpyruvate [cytoplasm] -> D-Fructose 1-phosphate [cytoplasm] + Pyruvate [cytoplasm] | several | - | 575595.3.peg.12 and 575595.3.peg.1245 and 575595.3.peg.13 and 575595.3.peg.1338 | -
Galactitol transport via PEP:Pyr PTS | galactitol [extracellular] + Phosphoenolpyruvate [cytoplasm] -> Galactitol 1-phosphate [cytoplasm] + Pyruvate [cytoplasm] | several | - | 575595.3.peg.12 and 575595.3.peg.13 and 575595.3.peg.1898 and 575595.3.peg.1900 | -
D-galactose transport via ABC system | ATP [cytoplasm] + D-Galactose [extracellular] + H2O [cytoplasm] -> ADP [cytoplasm] + D-Galactose [cytoplasm] + H+ [cytoplasm] + phosphate [cytoplasm] | several | 3.6.3.17 | - | -
Galactose Transport (Uniport) | D-Galactose [extracellular] <-> D-Galactose [cytoplasm] | several | - | - | -
L-glutamine transport via ABC system | ATP [cytoplasm] + L-glutamine [extracellular] + H2O [cytoplasm] -> ADP [cytoplasm] + L-glutamine [cytoplasm] + H+ [cytoplasm] + phosphate [cytoplasm] | several | 3.6.3.21 | 575595.3.peg.1980 or 575595.3.peg.1988 | -
Glycyl-L-asparagine transport via ABC system | ATP [cytoplasm] + Glycyl-L-asparagine [extracellular] + H2O [cytoplasm] -> ADP [cytoplasm] + Glycyl-L-asparagine [cytoplasm] + H+ [cytoplasm] + phosphate [cytoplasm] | several | - | (575595.3.peg.1081 and 575595.3.peg.1082) or 575595.3.peg.1376 or (575595.3.peg.1557 and 575595.3.peg.2041) or (575595.3.peg.1558 and 575595.3.peg.1561 and 575595.3.peg.1562 and 575595.3.peg.1563) or (575595.3.peg.531 and 575595.3.peg.532 and 575595.3.peg.533 and 575595.3.peg.535 and 575595.3.peg.536) or 575595.3.peg.745 or 575595.3.peg.781 | -
Glycyl-L-aspartate transport via ABC system | ATP [cytoplasm] + Glycyl-L-aspartate [extracellular] + H2O [cytoplasm] -> ADP [cytoplasm] + Glycyl-L-aspartate [cytoplasm] + H+ [cytoplasm] + phosphate [cytoplasm] | several | - | (575595.3.peg.1081 and 575595.3.peg.1082) or 575595.3.peg.1376 or (575595.3.peg.1557 and 575595.3.peg.2041) or (575595.3.peg.1558 and 575595.3.peg.1561 and 575595.3.peg.1562 and 575595.3.peg.1563) or (575595.3.peg.531 and 575595.3.peg.532 and 575595.3.peg.533 and 575595.3.peg.535 and 575595.3.peg.536) or 575595.3.peg.745 or 575595.3.peg.781 | -
sn-Glycerol 3-phosphate transport via ABC system | ATP [cytoplasm] + Glycerol 3-phosphate [extracellular] + H2O [cytoplasm] -> ADP [cytoplasm] + Glycerol 3-phosphate [cytoplasm] + H+ [cytoplasm] + phosphate [cytoplasm] | several | 3.6.3.20 | (575595.3.peg.1401 and 575595.3.peg.1403 and 575595.3.peg.1405) or 575595.3.peg.1975 or 575595.3.peg.331 | -
Gly-Cys ABC transporter | ATP [cytoplasm] + Gly-Cys [extracellular] + H2O [cytoplasm] -> ADP [cytoplasm] + Gly-Cys [cytoplasm] + H+ [cytoplasm] + phosphate [cytoplasm] | several | - | (575595.3.peg.1081 and 575595.3.peg.1082) or 575595.3.peg.1376 or (575595.3.peg.1557 and 575595.3.peg.2041) or (575595.3.peg.1558 and 575595.3.peg.1561 and 575595.3.peg.1562 and 575595.3.peg.1563) or (575595.3.peg.531 and 575595.3.peg.532 and 575595.3.peg.533 and 575595.3.peg.535 and 575595.3.peg.536) or 575595.3.peg.745 or 575595.3.peg.781 | -
Glycerol Transport via Channel | Glycerol [cytoplasm] <-> Glycerol [extracellular] | several | - | 575595.3.peg.708 or 575595.3.peg.880 | -
Glycyl-L-glutamine transport via ABC system | ATP [cytoplasm] + Glycyl-L-glutamine [extracellular] + H2O [cytoplasm] -> ADP [cytoplasm] + Glycyl-L-glutamine [cytoplasm] + H+ [cytoplasm] + phosphate [cytoplasm] | several | - | (575595.3.peg.1081 and 575595.3.peg.1082) or 575595.3.peg.1376 or (575595.3.peg.1557 and 575595.3.peg.2041) or (575595.3.peg.1558 and 575595.3.peg.1561 and 575595.3.peg.1562 and 575595.3.peg.1563) or (575595.3.peg.531 and 575595.3.peg.532 and 575595.3.peg.533 and 575595.3.peg.535 and 575595.3.peg.536) or 575595.3.peg.745 or 575595.3.peg.781 | -
Glycyl-L-glutamate transport via ABC system | ATP [cytoplasm] + Glycyl-L-glutamate [extracellular] + H2O [cytoplasm] -> ADP [cytoplasm] + Glycyl-L-glutamate [cytoplasm] + H+ [cytoplasm] + phosphate [cytoplasm] | several | - | (575595.3.peg.1081 and 575595.3.peg.1082) or 575595.3.peg.1376 or (575595.3.peg.1557 and 575595.3.peg.2041) or (575595.3.peg.1558 and 575595.3.peg.1561 and 575595.3.peg.1562 and 575595.3.peg.1563) or (575595.3.peg.531 and 575595.3.peg.532 and 575595.3.peg.533 and 575595.3.peg.535 and 575595.3.peg.536) or 575595.3.peg.745 or 575595.3.peg.781 | -
Transport of Glycylleucine by the Apical Pept1 Amino Acid Transporters | Glycylleucine [extracellular] + H+ [extracellular] -> Glycylleucine [cytoplasm] + H+ [cytoplasm] | several | - | (575595.3.peg.1081 and 575595.3.peg.1082) or 575595.3.peg.1376 or (575595.3.peg.1557 and 575595.3.peg.2041) or (575595.3.peg.1558 and 575595.3.peg.1561 and 575595.3.peg.1562 and 575595.3.peg.1563) or (575595.3.peg.531 and 575595.3.peg.532 and 575595.3.peg.533 and 575595.3.peg.535 and 575595.3.peg.536) or 575595.3.peg.745 or 575595.3.peg.781 | -
Glycyl-L-methionine transport via ABC system | ATP [cytoplasm] + Glycyl-L-methionine [extracellular] + H2O [cytoplasm] -> ADP [cytoplasm] + Glycyl-L-methionine [cytoplasm] + H+ [cytoplasm] + phosphate [cytoplasm] | several | - | (575595.3.peg.1081 and 575595.3.peg.1082) or 575595.3.peg.1376 or (575595.3.peg.1557 and 575595.3.peg.2041) or (575595.3.peg.1558 and 575595.3.peg.1561 and 575595.3.peg.1562 and 575595.3.peg.1563) or (575595.3.peg.531 and 575595.3.peg.532 and 575595.3.peg.533 and 575595.3.peg.535 and 575595.3.peg.536) or 575595.3.peg.745 or 575595.3.peg.781 | -
Glycyl-L-phenylalanine transport via ABC system | ATP [cytoplasm] + Glycylphenylalanine [extracellular] + H2O [cytoplasm] -> ADP [cytoplasm] + Glycylphenylalanine [cytoplasm] + H+ [cytoplasm] + phosphate [cytoplasm] | several | - | (575595.3.peg.1081 and 575595.3.peg.1082) or 575595.3.peg.1376 or (575595.3.peg.1557 and 575595.3.peg.2041) or (575595.3.peg.1558 and 575595.3.peg.1561 and 575595.3.peg.1562 and 575595.3.peg.1563) or (575595.3.peg.531 and 575595.3.peg.532 and 575595.3.peg.533 and 575595.3.peg.535 and 575595.3.peg.536) or 575595.3.peg.745 or 575595.3.peg.781 | -
Glycyl-L-proline transport via ABC system | ATP [cytoplasm] + Glycylproline [extracellular] + H2O [cytoplasm] -> ADP [cytoplasm] + Glycylproline [cytoplasm] + H+ [cytoplasm] + phosphate [cytoplasm] | several | - | (575595.3.peg.1081 and 575595.3.peg.1082) or 575595.3.peg.1376 or (575595.3.peg.1557 and 575595.3.peg.2041) or (575595.3.peg.1558 and 575595.3.peg.1561 and 575595.3.peg.1562 and 575595.3.peg.1563) or (575595.3.peg.531 and 575595.3.peg.532 and 575595.3.peg.533 and 575595.3.peg.535 and 575595.3.peg.536) or 575595.3.peg.745 or 575595.3.peg.781 | -
Glycyl-L-tyrosine transport via ABC system | ATP [cytoplasm] + Glycyl-L-tyrosine [extracellular] + H2O [cytoplasm] -> ADP [cytoplasm] + Glycyl-L-tyrosine [cytoplasm] + H+ [cytoplasm] + phosphate [cytoplasm] | several | - | (575595.3.peg.1081 and 575595.3.peg.1082) or 575595.3.peg.1376 or (575595.3.peg.1557 and 575595.3.peg.2041) or (575595.3.peg.1558 and 575595.3.peg.1561 and 575595.3.peg.1562 and 575595.3.peg.1563) or (575595.3.peg.531 and 575595.3.peg.532 and 575595.3.peg.533 and 575595.3.peg.535 and 575595.3.peg.536) or 575595.3.peg.745 or 575595.3.peg.781 | -
Glycine Reversible Transport via Proton Symport | Glycine [extracellular] + H+ [extracellular] <-> Glycine [cytoplasm] + H+ [cytoplasm] | several | - | 575595.3.1117_7.peg or 575595.3.1931_7.peg | -
H2O Transport via Diffusion | H2O [extracellular] <-> H2O [cytoplasm] | several | - | - | -
Mercury (Hg+2) ABC transporter | ATP [cytoplasm] + H2O [cytoplasm] + Hg2+ [cytoplasm] -> ADP [cytoplasm] + H+ [cytoplasm] + Hg2+ [extracellular] + phosphate [cytoplasm] | several | - | 575595.3.peg.1098 or 575595.3.peg.41 | -
Hydroxymethylpyrimidine transport via ABC | 4-Amino-5-hydroxymethyl-2-methylpyrimidine [extracellular] + ATP [cytoplasm] + H2O [cytoplasm] -> 4-Amino-5-hydroxymethyl-2-methylpyrimidine [cytoplasm] + ADP [cytoplasm] + H+ [cytoplasm] + phosphate [cytoplasm] | several | - | 575595.3.1748_28.peg or 575595.3.1749_29.peg or 575595.3.1984_26.peg | -
Hypoxanthine Transport | Hypoxanthine [extracellular] <-> Hypoxanthine [cytoplasm] | several | - | 575595.3.peg.1493 or (575595.3.peg.1502 and 575595.3.peg.1505) | -
L-isoleucine reversible transport via proton symport | H+ [extracellular] + L-isoleucine [extracellular] <-> H+ [cytoplasm] + L-isoleucine [cytoplasm] | several | - | 575595.3.peg.123 or 575595.3.peg.84 | -
Transport of L-Isoleucine  via Sodium Symport | L-isoleucine [extracellular] + Sodium [extracellular] -> L-isoleucine [cytoplasm] + Sodium [cytoplasm] | several | - | 575595.3.123_27.peg or 575595.3.84_27.peg | -
Lactulose transport via proton symport | H+ [extracellular] + Lactulose [extracellular] <-> H+ [cytoplasm] + Lactulose [cytoplasm] | several | - | - | -
lactose transport via ABC system (import) | ATP [cytoplasm] + H2O [cytoplasm] + Lactose [extracellular] -> ADP [cytoplasm] + H+ [cytoplasm] + Lactose [cytoplasm] + phosphate [cytoplasm] | several | - | - | -
L-leucine reversible transport via proton symport | H+ [extracellular] + L-leucine [extracellular] <-> H+ [cytoplasm] + L-leucine [cytoplasm] | several | - | 575595.3.peg.123 or 575595.3.peg.84 | -
Transport of L-Leucine via Sodium Symport | L-leucine [extracellular] + Sodium [extracellular] -> L-leucine [cytoplasm] + Sodium [cytoplasm] | several | - | 575595.3.123_27.peg or 575595.3.84_27.peg | -
L-lysine reversible transport via proton symport | H+ [extracellular] + L-lysine [extracellular] <-> H+ [cytoplasm] + L-lysine [cytoplasm] | several | - | 575595.3.1832_25.peg or 575595.3.1833_23_24.peg or 575595.3.1833_23_24.peg | -
L-Lactate Reversible Transport via Proton Symport | H+ [extracellular] + L-lactate [extracellular] <-> H+ [cytoplasm] + L-lactate [cytoplasm] | several | - | 575595.3.peg.1250 or 575595.3.peg.654 | -
maltohexaose transport via ABC system | ATP [cytoplasm] + H2O [cytoplasm] + Maltohexaose [extracellular] -> ADP [cytoplasm] + H+ [cytoplasm] + Maltohexaose [cytoplasm] + phosphate [cytoplasm] | several | - | (575595.3.peg.1161 and 575595.3.peg.1162 and 575595.3.peg.1163 and 575595.3.peg.1164) or 575595.3.peg.713 | -
Maltotriose transport via ABC system | ATP [cytoplasm] + H2O [cytoplasm] + maltotriose [extracellular] -> ADP [cytoplasm] + H+ [cytoplasm] + maltotriose [cytoplasm] + phosphate [cytoplasm] | several | 3.6.3 | (575595.3.peg.1161 and 575595.3.peg.1162 and 575595.3.peg.1163 and 575595.3.peg.1164) or (575595.3.peg.1161 and 575595.3.peg.1163 and 575595.3.peg.1164 and 575595.3.peg.713) | -
maltose transport via ABC system | ATP [cytoplasm] + H2O [cytoplasm] + Maltose [extracellular] -> ADP [cytoplasm] + H+ [cytoplasm] + Maltose [cytoplasm] + phosphate [cytoplasm] | several | 3.6.3.19 | 575595.3.peg.1161 and 575595.3.peg.1162 and 575595.3.peg.1163 and 575595.3.peg.1164 and 575595.3.peg.713 | -
mannose transport via ABC transporter | ATP [cytoplasm] + H2O [cytoplasm] + D-Mannose [extracellular] -> ADP [cytoplasm] + H+ [cytoplasm] + D-Mannose [cytoplasm] + phosphate [cytoplasm] | several | - | - | -
D-mannose transport via PEP:Pyr PTS | D-Mannose [extracellular] + Phosphoenolpyruvate [cytoplasm] -> D-Mannose 6-phosphate [cytoplasm] + Pyruvate [cytoplasm] | several | - | 575595.3.peg.12 and 575595.3.peg.13 and 575595.3.peg.1935 and 575595.3.peg.1936 and 575595.3.peg.1937 | -
L-methionyl-L-alanine transport via ABC system | ATP [cytoplasm] + H2O [cytoplasm] + L-methionyl-L-alanine [extracellular] -> ADP [cytoplasm] + H+ [cytoplasm] + L-methionyl-L-alanine [cytoplasm] + phosphate [cytoplasm] | several | - | (575595.3.peg.1081 and 575595.3.peg.1082) or 575595.3.peg.1376 or (575595.3.peg.1557 and 575595.3.peg.2041) or (575595.3.peg.1558 and 575595.3.peg.1561 and 575595.3.peg.1562 and 575595.3.peg.1563) or (575595.3.peg.531 and 575595.3.peg.532 and 575595.3.peg.533 and 575595.3.peg.535 and 575595.3.peg.536) or 575595.3.peg.745 or 575595.3.peg.781 | -
D-methionine transport via ABC system | ATP [cytoplasm] + H2O [cytoplasm] + D-Methionine [extracellular] -> ADP [cytoplasm] + H+ [cytoplasm] + D-Methionine [cytoplasm] + phosphate [cytoplasm] | several | - | 575595.3.peg.135 and 575595.3.peg.137 and 575595.3.peg.785 | -
L-methionine S-oxide transport via ABC system | ATP [cytoplasm] + H2O [cytoplasm] + L-Methionine Sulfoxide [extracellular] -> ADP [cytoplasm] + H+ [cytoplasm] + L-Methionine Sulfoxide [cytoplasm] + phosphate [cytoplasm] | several | - | 575595.3.peg.135 and 575595.3.peg.137 and 575595.3.peg.785 | -
L-methionine R-oxide transport via ABC system | ATP [cytoplasm] + H2O [cytoplasm] + L-methionine-R-sulfoxide [extracellular] -> ADP [cytoplasm] + H+ [cytoplasm] + L-methionine-R-sulfoxide [cytoplasm] + phosphate [cytoplasm] | several | - | 575595.3.peg.135 and 575595.3.peg.137 and 575595.3.peg.785 | -
L-methionine transport via ABC system | ATP [cytoplasm] + H2O [cytoplasm] + L-methionine [extracellular] -> ADP [cytoplasm] + H+ [cytoplasm] + L-methionine [cytoplasm] + phosphate [cytoplasm] | several | - | 575595.3.135_25.peg or 575595.3.136_23.peg or 575595.3.137_24.peg or 575595.3.151_28.peg or 575595.3.152_27.peg or 575595.3.153_26.peg or 575595.3.785_25.peg | -
magnesium transport via ABC system | ATP [cytoplasm] + H2O [cytoplasm] + magnesium [extracellular] -> ADP [cytoplasm] + H+ [cytoplasm] + magnesium [cytoplasm] + phosphate [cytoplasm] | several | 3.6.3.2 | - | -
mannitol transport via PEP:Pyr PTS | D-Mannitol [extracellular] + Phosphoenolpyruvate [cytoplasm] -> D-Mannitol 1-phosphate [cytoplasm] + Pyruvate [cytoplasm] | several | - | 575595.3.peg.12 and 575595.3.peg.13 and 575595.3.peg.1925 and 575595.3.peg.1926 | -
manganese transport in via proton symport | H+ [extracellular] + Mn2+ [extracellular] -> H+ [cytoplasm] + Mn2+ [cytoplasm] | several | - | 575595.3.peg.74 | -
Uptake of Nicotinic Acid | Nicotinate [extracellular] -> Nicotinate [cytoplasm] | several | - | - | -
Sodium Proton Antiporter (H:Na Is 1:1) | H+ [extracellular] + Sodium [cytoplasm] <-> H+ [cytoplasm] + Sodium [extracellular] | several | - | 575595.3.peg.1097 or 575595.3.peg.288 or 575595.3.peg.288 | -
Transport of Ammonium ion | Ammonium [extracellular] <-> Ammonium [cytoplasm] | several | 3.2.1.18 | - | -
O2 Transport (Diffusion) | O2 [extracellular] <-> O2 [cytoplasm] | several | - | - | -
Lead (Pb+2) ABC transporter | ATP [cytoplasm] + H2O [cytoplasm] + Lead [cytoplasm] -> ADP [cytoplasm] + H+ [cytoplasm] + Lead [extracellular] + phosphate [cytoplasm] | several | - | 575595.3.peg.1098 or 575595.3.peg.41 | -
L-phenylalanine reversible transport via proton symport | H+ [extracellular] + L-phenylalanine [extracellular] <-> H+ [cytoplasm] + L-phenylalanine [cytoplasm] | several | - | - | -
phosphate transport via ABC system | ATP [cytoplasm] + H2O [cytoplasm] + phosphate [extracellular] -> ADP [cytoplasm] + H+ [cytoplasm] + 2 phosphate [cytoplasm] | several | 3.6.3.27 | (575595.3.peg.1174 and 575595.3.peg.1175 and 575595.3.peg.1176 and 575595.3.peg.1177) or 575595.3.peg.1333 or (575595.3.peg.1737 and 575595.3.peg.1738 and 575595.3.peg.1739 and 575595.3.peg.1740 and 575595.3.peg.1741) | -
Pantothenate transport via ECF transporter | ATP [cytoplasm] + H2O [cytoplasm] + (R)-Pantothenate [extracellular] -> ADP [cytoplasm] + H+ [cytoplasm] + phosphate [cytoplasm] + (R)-Pantothenate [cytoplasm] | several | - | 575595.3.1086.peg | -
L-Proline Reversible Transport via Proton Symport | H+ [extracellular] + L-proline [extracellular] <-> H+ [cytoplasm] + L-proline [cytoplasm] | several | - | - | -
Putrescine-ABC transport | ATP [cytoplasm] + H2O [cytoplasm] + Putrescine [extracellular] -> ADP [cytoplasm] + H+ [cytoplasm] + phosphate [cytoplasm] + Putrescine [cytoplasm] | several | 3.6.3.31 | (575595.3.peg.377 and 575595.3.peg.378 and 575595.3.peg.379 and 575595.3.peg.380) or (575595.3.peg.816 and 575595.3.peg.817 and 575595.3.peg.818 and 575595.3.peg.819 and 575595.3.peg.820) | -
Pyridoxine transport via ECF transporter | ATP [cytoplasm] + H2O [cytoplasm] + Pyridoxine [extracellular] -> ADP [cytoplasm] + H+ [cytoplasm] + phosphate [cytoplasm] + Pyridoxine [cytoplasm] | several | - | 575595.3.320_17.peg | -
Transport of Pyridoxal | Pyridoxal [extracellular] <-> Pyridoxal [cytoplasm] | several | - | - | -
riboflavin transport in via proton symport reversible | H+ [extracellular] + Riboflavin [extracellular] <-> H+ [cytoplasm] + Riboflavin [cytoplasm] | several | - | 575595.3.peg.196 | -
Riboflavin Transport (ATP Dependent) | ATP [cytoplasm] + H2O [cytoplasm] + Riboflavin [extracellular] -> ADP [cytoplasm] + H+ [cytoplasm] + phosphate [cytoplasm] + Riboflavin [cytoplasm] | several | - | 575595.3.196.peg | -
salicin transport via PEP:Pyr PTS | Phosphoenolpyruvate [cytoplasm] + Salicin [extracellular] -> Pyruvate [cytoplasm] + Salicin 6-phosphate [cytoplasm] | several | - | 575595.3.peg.12 and 575595.3.peg.13 and 575595.3.peg.390 | -
D sorbitol transport via PEPPyr PTS | Phosphoenolpyruvate [cytoplasm] + D-glucitol [extracellular] -> Pyruvate [cytoplasm] + D-Sorbitol 6-phosphate [cytoplasm] | several | - | 575595.3.peg.12 and 575595.3.peg.13 and 575595.3.peg.89 | -
L-serine reversible transport via proton symport | H+ [extracellular] + L-serine [extracellular] <-> H+ [cytoplasm] + L-serine [cytoplasm] | several | - | 575595.3.peg.1117 or 575595.3.peg.1931 | -
sulfate transport in via proton symport | H+ [extracellular] + sulfate [extracellular] <-> H+ [cytoplasm] + sulfate [cytoplasm] | several | - | - | -
spermidine transport via ABC system | ATP [cytoplasm] + H2O [cytoplasm] + Spermidine [extracellular] -> ADP [cytoplasm] + H+ [cytoplasm] + phosphate [cytoplasm] + Spermidine [cytoplasm] | several | 3.6.3.31 | (575595.3.peg.377 and 575595.3.peg.378 and 575595.3.peg.379 and 575595.3.peg.380) or (575595.3.peg.816 and 575595.3.peg.817 and 575595.3.peg.818 and 575595.3.peg.819 and 575595.3.peg.820) | -
succinate transport via proton symport | H+ [extracellular] + Succinate [extracellular] <-> H+ [cytoplasm] + Succinate [cytoplasm] | several | - | - | -
sucrose transport via PEP:Pyr PTS | Phosphoenolpyruvate [cytoplasm] + Sucrose [extracellular] -> Pyruvate [cytoplasm] + Sucrose 6-phosphate [cytoplasm] | several | 2.7.1.69 | (575595.3.peg.1015 and 575595.3.peg.12 and 575595.3.peg.13) or (575595.3.peg.12 and 575595.3.peg.13 and 575595.3.peg.1780) | -
trehalose transport via PEP:Pyr PTS | Phosphoenolpyruvate [cytoplasm] + Trehalose [extracellular] -> Pyruvate [cytoplasm] + alpha,alpha-Trehalose 6-phosphate [cytoplasm] | several | 2.7.1.69 | 575595.3.peg.12 and 575595.3.peg.13 and 575595.3.peg.327 | -
L-tryptophan reversible transport via proton symport | H+ [extracellular] + L-tryptophan [extracellular] <-> H+ [cytoplasm] + L-tryptophan [cytoplasm] | several | - | - | -
L-tyrosine reversible transport via proton symport | H+ [extracellular] + L-tyrosine [extracellular] <-> H+ [cytoplasm] + L-tyrosine [cytoplasm] | several | - | - | -
uracil transport in via proton symport | H+ [extracellular] + uracil [extracellular] -> H+ [cytoplasm] + uracil [cytoplasm] | several | - | 575595.3.peg.2001 | -
L-valine reversible transport via proton symport | H+ [extracellular] + L-valine [extracellular] <-> H+ [cytoplasm] + L-valine [cytoplasm] | several | - | 575595.3.peg.123 or 575595.3.peg.84 | -
L-Valine Transport in via Sodium Symport | Sodium [extracellular] + L-valine [extracellular] -> Sodium [cytoplasm] + L-valine [cytoplasm] | several | - | 575595.3.123_27.peg or 575595.3.84_27.peg | -
xanthine transport in via proton symport | H+ [extracellular] + Xanthine [extracellular] <-> H+ [cytoplasm] + Xanthine [cytoplasm] | several | - | 575595.3.1599.peg | -
Major Facilitator(MFS) TCDB:2.A.1.14.6 | Chloride [extracellular] <-> Chloride [cytoplasm] | several | - | - | -
7-Aminoclonazepam transport, reversible, hypothetical reaction | 7-Aminoclonazepam [extracellular] <-> 7-Aminoclonazepam [cytoplasm] | several | - | - | -
7-Amino Nitrozepam transport, reversible, hypothetical reaction | 7-Amino Nitrozepam [extracellular] <-> 7-Amino Nitrozepam [cytoplasm] | several | - | - | -
Chloramphenicol transport, reversible, hypothetical reaction | Chloramphenicol [extracellular] <-> Chloramphenicol [cytoplasm] | several | - | - | -
Clonazepam transport, reversible, hypothetical reaction | Clonazepam [extracellular] <-> Clonazepam [cytoplasm] | several | - | - | -
Transport of 1,4-Dihydroxy-2-naphthoate, hypothetical reaction | 1,4-Dihydroxy-2-naphthoate [extracellular] <-> 1,4-Dihydroxy-2-naphthoate [cytoplasm] | several | - | - | -
Nitrosochloramphenicol transport, reversible, hypothetical reaction | Nitrosochloramphenicol [extracellular] <-> Nitrosochloramphenicol [cytoplasm] | several | - | - | -
Nitrazepam transport, reversible, hypothetical reaction | Nitrazepam, Benzalin, Neozepam [extracellular] <-> Nitrazepam, Benzalin, Neozepam [cytoplasm] | several | - | - | -
Copper transport via ABC system | ATP [cytoplasm] + Cu2+ [extracellular] + H2O [cytoplasm] -> ADP [cytoplasm] + Cu2+ [cytoplasm] + H+ [cytoplasm] + phosphate [cytoplasm] | several | 3.6.3.4 | 575595.3.peg.1098 or 575595.3.peg.41 | -
Copper export via ATPase | ATP [cytoplasm] + Cu2+ [cytoplasm] + H2O [cytoplasm] -> ADP [cytoplasm] + Cu2+ [extracellular] + H+ [cytoplasm] + phosphate [cytoplasm] | several | 3.6.3, 3.6.3.4 | 575595.3.peg.1098 or 575595.3.peg.41 | -
Transport of L-Histidine by Y+ Transporter | L-histidine [cytoplasm] <-> L-histidine [extracellular] | several | - | 575595.3.1118_16.peg | -
L histidine transport in via proton symport | H+ [extracellular] + L-histidine [extracellular] -> H+ [cytoplasm] + L-histidine [cytoplasm] | several | - | - | -

Genes: 575595.3.peg.12, 575595.3.peg.13, 575595.3.peg.1959, 575595.3.peg.1081, 575595.3.peg.1082, 575595.3.peg.1376, 575595.3.peg.1557, 575595.3.peg.2041, 575595.3.peg.1558, 575595.3.peg.1561, 575595.3.peg.1562, 575595.3.peg.1563, 575595.3.peg.531, 575595.3.peg.532, 575595.3.peg.533, 575595.3.peg.535, 575595.3.peg.536, 575595.3.peg.745, 575595.3.peg.781, 575595.3.1117.peg, 575595.3.1931.peg, 575595.3.peg.390, 575595.3.1852_30.peg, 575595.3.peg.1098, 575595.3.peg.41, 575595.3.peg.1715, 575595.3.peg.1058, 575595.3.peg.1059, 575595.3.peg.1347, 575595.3.peg.1587, 575595.3.peg.1890, 575595.3.peg.1891, 575595.3.peg.25, 575595.3.peg.29, 575595.3.peg.1117, 575595.3.peg.1931, 575595.3.1685_27.peg, 575595.3.1686_27.peg, 575595.3.1687_26.peg, 575595.3.1769_25.peg, 575595.3.peg.1245, 575595.3.peg.1338, 575595.3.peg.1898, 575595.3.peg.1900, 575595.3.peg.1980, 575595.3.peg.1988, 575595.3.peg.1401, 575595.3.peg.1403, 575595.3.peg.1405, 575595.3.peg.1975, 575595.3.peg.331, 575595.3.peg.708, 575595.3.peg.880, 575595.3.1117_7.peg, 575595.3.1931_7.peg, 575595.3.1118_16.peg, 575595.3.1748_28.peg, 575595.3.1749_29.peg, 575595.3.1984_26.peg, 575595.3.peg.1493, 575595.3.peg.1502, 575595.3.peg.1505, 575595.3.peg.123, 575595.3.peg.84, 575595.3.123_27.peg, 575595.3.84_27.peg, 575595.3.1832_25.peg, 575595.3.1833_23_24.peg, 575595.3.peg.1250, 575595.3.peg.654, 575595.3.peg.1161, 575595.3.peg.1162, 575595.3.peg.1163, 575595.3.peg.1164, 575595.3.peg.713, 575595.3.peg.1935, 575595.3.peg.1936, 575595.3.peg.1937, 575595.3.peg.135, 575595.3.peg.137, 575595.3.peg.785, 575595.3.135_25.peg, 575595.3.136_23.peg, 575595.3.137_24.peg, 575595.3.151_28.peg, 575595.3.152_27.peg, 575595.3.153_26.peg, 575595.3.785_25.peg, 575595.3.peg.1925, 575595.3.peg.1926, 575595.3.peg.74, 575595.3.peg.1097, 575595.3.peg.288, 575595.3.peg.1174, 575595.3.peg.1175, 575595.3.peg.1176, 575595.3.peg.1177, 575595.3.peg.1333, 575595.3.peg.1737, 575595.3.peg.1738, 575595.3.peg.1739, 575595.3.peg.1740, 575595.3.peg.1741, 575595.3.1086.peg, 575595.3.peg.377, 575595.3.peg.378, 575595.3.peg.379, 575595.3.peg.380, 575595.3.peg.816, 575595.3.peg.817, 575595.3.peg.818, 575595.3.peg.819, 575595.3.peg.820, 575595.3.320_17.peg, 575595.3.peg.196, 575595.3.196.peg, 575595.3.peg.89, 575595.3.peg.1015, 575595.3.peg.1780, 575595.3.peg.327, 575595.3.peg.2001, 575595.3.1599.peg, 575595.3.peg.1018, 575595.3.peg.1248, 575595.3.peg.1249, 575595.3.peg.1247